One subsystem of Homo sapiens (matthiaskoenig/cy3sbml), a genome-scale metabolic model of Homo sapiens: 7 reactions and 11 genes.
The model file names no subsystems; reactions are grouped by the subsystem or pathway that their identifiers have in BiGG, VMH, KEGG or MetaCyc, so a group may be only a fragment of its pathway.

- Hydrogen peroxide + 2 Reduced glutathione <-> 2 H2O + Oxidized glutathione in the mitochondria. R glutathione - peroxidase-mitochondria (EC 1.11.1.9), encoded by GPX4 or PRDX3.
- Hydrogen peroxide + 2 Reduced glutathione <-> 2 H2O + Oxidized glutathione in the extracellular. Glutathione peroxidase (EC 1.11.1.9), encoded by GPX6 or GPX3.
- 2 Reduced glutathione + Hydrogen peroxide <-> 2 H2O + Oxidized glutathione in the cytosol. glutathione peridoxase (EC 1.11.1.9), encoded by PRDX2 or GPX1 or PRDX1 or GPX4.
- 2 H2O + ATP + 5-Oxoproline -> L-Glutamate + Phosphate + H+ + ADP in the cytosol. OPAHir, encoded by OPLAH.
- Reduced glutathione [cytosol] + L-Alanine [cytosol] -> M 5 L Glutamyl L alanine - [extracellular] + Cys-Gly [extracellular]. G-glutamyltransferase (e), encoded by GGT1.
- H2O + Cys-Gly -> Glycine + L-Cysteine in the extracellular. Alanyl aminopeptidase (cys-gly) (e) (EC 3.4.11.1, 3.4.11.2, 3.4.11.23), encoded by ANPEP.
- M 5 L Glutamyl L alanine - [extracellular] -> 5-Oxoproline [cytosol] + L-Alanine [cytosol]. Gamma-glutamylcyclotransferase, encoded by GGCT.

Subsystem: Glutathione metabolism